A KEGG organism pathway
Organism: Paramixta manurensis (Prokaryotes > Bacteria > Enterobacteria > Paramixta) (part 2 of 2)
The steps and any description are KEGG's general ones. This genome's genes are matched to them by orthology.

Further reactions:
- Uroporphyrinogen III <=> Precorrin 2. 2 S-Adenosyl-L-methionine + Uroporphyrinogen III <=> 2 S-Adenosyl-L-homocysteine + Precorrin 2 (R03194, EC 2.1.1.107). Catalysed by uroporphyrin-III C-methyltransferase / precorrin-2 dehydrogenase / sirohydrochlorin ferrochelatase: PMPD1_0332, PMPD1_3515; uroporphyrin-III C-methyltransferase: PMPD1_4256.
- Precorrin 2 <=> Sirohydrochlorin. Precorrin 2 + NAD+ <=> Sirohydrochlorin + NADH + H+ (R03947, EC 1.3.1.76). Catalysed by uroporphyrin-III C-methyltransferase / precorrin-2 dehydrogenase / sirohydrochlorin ferrochelatase: PMPD1_0332, PMPD1_3515.
- Isocitrate <=> Glyoxylate. Isocitrate <=> Succinate + Glyoxylate (R00479, EC 4.1.3.1). Catalysed by isocitrate/methylisocitrate lyase: PMPD1_4049.
- 3-Phospho-D-glycerate <=> 3-Phosphonooxypyruvate. 3-Phospho-D-glycerate + NAD+ <=> 3-Phosphonooxypyruvate + NADH + H+ (R01513, EC 1.1.1.95). Catalysed by D-3-phosphoglycerate dehydrogenase / 2-oxoglutarate reductase: PMPD1_0569, PMPD1_3630.
- Glycerone phosphate <=> Methylglyoxal. Glycerone phosphate <=> Methylglyoxal + Orthophosphate (R01016, EC 4.2.3.3). Catalysed by methylglyoxal synthase: PMPD1_1699.
- D-Fructose 6-phosphate <=> D-Erythrose 4-phosphate. D-Fructose 6-phosphate + Orthophosphate <=> Acetyl phosphate + D-Erythrose 4-phosphate + H2O (R00761, EC 4.1.2.22). Catalysed by xylulose-5-phosphate/fructose-6-phosphate phosphoketolase: PMPD1_0164.
- D-Ribose 5-phosphate <=> 5-Phospho-alpha-D-ribose 1-diphosphate. ATP + D-Ribose 5-phosphate <=> AMP + 5-Phospho-alpha-D-ribose 1-diphosphate (R01049, EC 2.7.6.1). Catalysed by ribose-phosphate pyrophosphokinase: PMPD1_0362, PMPD1_2005.
- L-Serine <=> O-Acetyl-L-serine. L-Serine + Acetyl-CoA <=> O-Acetyl-L-serine + CoA (R00586, EC 2.3.1.30). Catalysed by serine O-acetyltransferase: PMPD1_4133.
- Hydrogen sulfide + O-Acetyl-L-serine <=> Acetate + L-Cysteine. O-Acetyl-L-serine + Hydrogen sulfide <=> L-Cysteine + Acetate (R00897, EC 2.5.1.47). Catalysed by cysteine synthase: PMPD1_1217, PMPD1_3192.
- L-Serine <=> 5,10-Methylenetetrahydromethanopterin. L-Serine + 5,6,7,8-Tetrahydromethanopterin <=> 5,10-Methylenetetrahydromethanopterin + Glycine + H2O (R09099, EC 2.1.2.1). Catalysed by glycine hydroxymethyltransferase: PMPD1_3320.
- 2-Phospho-D-glycerate <=> 3-Phospho-D-glycerate (R01518, EC 5.4.2.11, 5.4.2.12). Catalysed by 2,3-bisphosphoglycerate-dependent phosphoglycerate mutase: PMPD1_1475, PMPD1_4320; 2,3-bisphosphoglycerate-independent phosphoglycerate mutase: PMPD1_4138; 2,3-bisphosphoglycerate-dependent phosphoglycerate mutase: PMPD1_0788.
- alpha-D-Glucose 6-phosphate <=> beta-D-Fructose 6-phosphate (R02740, EC 5.3.1.9). Catalysed by glucose-6-phosphate isomerase: PMPD1_4034; glucose-6-phosphate isomerase, archaeal: PMPD1_0572.
- 4-Hydroxybenzoate <=> Phenol. 4-Hydroxybenzoate <=> Phenol + CO2 (R01238, EC 4.1.1.61). Catalysed by flavin prenyltransferase: PMPD1_3023.
- Formate <=> CO2. Formate + NAD+ <=> H+ + CO2 + NADH (R00519, EC 1.17.1.9). Catalysed by formate dehydrogenase major subunit: PMPD1_0102; formate dehydrogenase iron-sulfur subunit: PMPD1_0101; formate dehydrogenase subunit gamma: PMPD1_0100.
- S-(Hydroxymethyl)glutathione <=> S-Formylglutathione. S-(Hydroxymethyl)glutathione + NAD+ <=> S-Formylglutathione + NADH + H+ (R06983, EC 1.1.1.284). Catalysed by S-(hydroxymethyl)glutathione dehydrogenase / alcohol dehydrogenase: PMPD1_2907.
- S-Formylglutathione <=> Formate. S-Formylglutathione + H2O <=> Formate + Glutathione (R00527, EC 3.1.2.12). Catalysed by S-formylglutathione hydrolase: PMPD1_2908.
- Formaldehyde <=> 5,10-Methylenetetrahydromethanopterin. 5,6,7,8-Tetrahydromethanopterin + Formaldehyde <=> 5,10-Methylenetetrahydromethanopterin + H2O (R08058, EC 4.2.1.147). Catalysed by 5,6,7,8-tetrahydromethanopterin hydro-lyase: PMPD1_3453.
- D-Gluconic acid <=> 6-Phospho-D-gluconate. ATP + D-Gluconic acid <=> ADP + 6-Phospho-D-gluconate (R01737, EC 2.7.1.12). Catalysed by gluconokinase: PMPD1_0287; gluconokinase: PMPD1_3701.
- D-Gluconic acid <=> 2-Keto-D-gluconic acid. D-Gluconic acid + NADP+ <=> 2-Keto-D-gluconic acid + NADPH + H+ (R01739, EC 1.1.1.215). Catalysed by glyoxylate/hydroxypyruvate/2-ketogluconate reductase: PMPD1_0037.
- D-Gluconic acid <=> 2-Keto-D-gluconic acid. D-Gluconic acid + FAD <=> 2-Keto-D-gluconic acid + FADH2 (R01741, EC 1.1.99.3). Catalysed by gluconate 2-dehydrogenase alpha chain: PMPD1_3967; gluconate 2-dehydrogenase gamma chain: PMPD1_3968; gluconate 2-dehydrogenase (acceptor) , cytochrome c subunit: PMPD1_3966.
- 2-Dehydro-3-deoxy-D-gluconate <=> (4S)-4,6-Dihydroxy-2,5-dioxohexanoate. 2-Dehydro-3-deoxy-D-gluconate + NAD+ <=> (4S)-4,6-Dihydroxy-2,5-dioxohexanoate + NADH + H+ (R01542, EC 1.1.1.127). Catalysed by 2-dehydro-3-deoxy-D-gluconate 5-dehydrogenase: PMPD1_2048.
- L-Aspartate 4-semialdehyde <=> (2S,4S)-4-Hydroxy-2,3,4,5-tetrahydrodipicolinate. L-Aspartate 4-semialdehyde + Pyruvate <=> (2S,4S)-4-Hydroxy-2,3,4,5-tetrahydrodipicolinate + H2O (R10147, EC 4.3.3.7). Catalysed by 4-hydroxy-tetrahydrodipicolinate synthase: PMPD1_1090, PMPD1_3253.
- L-2,4-Diaminobutanoate <=> 1,3-Diaminopropane. L-2,4-Diaminobutanoate <=> 1,3-Diaminopropane + CO2 (R07650, EC 4.1.1.86). Catalysed by L-2,4-diaminobutyrate decarboxylase: PMPD1_2538.
- 3-Hydroxypimeloyl-CoA <=> 3-Oxopimeloyl-CoA. 3-Hydroxypimeloyl-CoA + NAD+ <=> 3-Oxopimeloyl-CoA + NADH + H+ (R05305, EC 1.1.1.35). Catalysed by 3-hydroxyacyl-CoA dehydrogenase / enoyl-CoA hydratase / 3-hydroxybutyryl-CoA epimerase: PMPD1_3059; 3-hydroxyacyl-CoA dehydrogenase / enoyl-CoA hydratase / 3-hydroxybutyryl-CoA epimerase / enoyl-CoA isomerase: PMPD1_4214.
- 3-Oxopimeloyl-CoA <=> Glutaryl-CoA. 3-Oxopimeloyl-CoA + CoA <=> Glutaryl-CoA + Acetyl-CoA (R05586, EC 2.3.1.16). Catalysed by acetyl-CoA acyltransferase: PMPD1_3060, PMPD1_4215.
- (S)-Allantoin <=> Allantoate. (S)-Allantoin + H2O <=> Allantoate (R02425, EC 3.5.2.5). Catalysed by allantoinase: PMPD1_0991.
- Ammonia <=> L-Glutamine. ATP + L-Glutamate + Ammonia <=> ADP + Orthophosphate + L-Glutamine (R00253, EC 6.3.1.2). Catalysed by glutamine synthetase: PMPD1_4196.
- Allantoate <=> (S)-Ureidoglycine. Allantoate + H2O <=> (S)-Ureidoglycine + Ammonia + CO2 (R02423, EC 3.5.3.9). Catalysed by allantoate deiminase: PMPD1_1002.
- (S)-Allantoin <=> (R)(-)-Allantoin (R03925, EC 5.1.99.3). Catalysed by allantoin racemase: PMPD1_0990.
- Acrylic acid <=> Acrylamide. Acrylic acid + Ammonia <=> Acrylamide + H2O (R05551, EC 3.5.1.4). Catalysed by amidase: PMPD1_0234, PMPD1_1938.
- 3'-Phosphoadenylyl sulfate <=> Adenylyl sulfate. 3'-Phosphoadenylyl sulfate + H2O <=> Adenylyl sulfate + Orthophosphate (R00508, EC 3.1.3.7). Catalysed by 3'(2'), 5'-bisphosphate nucleotidase: PMPD1_3891.
- O-Succinyl-L-homoserine + Hydrogen sulfide <=> L-Homocysteine + Succinate (R01288, EC 2.5.1.48). Catalysed by cystathionine gamma-synthase: PMPD1_4102.
- Thiosulfate <=> Sulfite. Thiosulfate + Cyanide ion <=> Sulfite + Thiocyanate (R01931, EC 2.8.1.1). Catalysed by thiosulfate/3-mercaptopyruvate sulfurtransferase: PMPD1_3303; thiosulfate sulfurtransferase: PMPD1_0299.
- D-Glucose 1-phosphate <=> UDP-glucose. UTP + D-Glucose 1-phosphate <=> Diphosphate + UDP-glucose (R00289, EC 2.7.7.9). Catalysed by UTP--glucose-1-phosphate uridylyltransferase: PMPD1_2375, PMPD1_2840.
- UDP-glucose <=> UDP-glucuronate. UDP-glucose + H2O + 2 NAD+ <=> UDP-glucuronate + 2 NADH + 2 H+ (R00286, EC 1.1.1.22). Catalysed by UDPglucose 6-dehydrogenase: PMPD1_2374.
- O-Phospho-L-serine <=> L-Serine. O-Phospho-L-serine + H2O <=> L-Serine + Orthophosphate (R00582, EC 3.1.3.3). Catalysed by phosphoserine phosphatase: PMPD1_0766.
- (R)-Lactate <=> Pyruvate. (R)-Lactate + NAD+ <=> Pyruvate + NADH + H+ (R00704, EC 1.1.1.28). Catalysed by D-lactate dehydrogenase (quinone): PMPD1_1526; D-lactate dehydrogenase: PMPD1_2290.
- Ethanol <=> Acetaldehyde. Ethanol + NADP+ <=> Acetaldehyde + NADPH + H+ (R00746, EC 1.1.1.2). Catalysed by alcohol/geraniol dehydrogenase (NADP+): PMPD1_0903; alcohol dehydrogenase (NADP+): PMPD1_3458, PMPD1_4007.
- Ethanol <=> Acetaldehyde. Ethanol + NAD+ <=> Acetaldehyde + NADH + H+ (R00754, EC 1.1.1.1). Catalysed by alcohol dehydrogenase: PMPD1_1029; S-(hydroxymethyl)glutathione dehydrogenase / alcohol dehydrogenase: PMPD1_2907; acetaldehyde dehydrogenase / alcohol dehydrogenase: PMPD1_2370.
- D-Fructose 1-phosphate <=> Glycerone phosphate. D-Fructose 1-phosphate <=> Glycerone phosphate + D-Glyceraldehyde (R02568, EC 4.1.2.13). Catalysed by fructose-bisphosphate aldolase, class II: PMPD1_3637; fructose-bisphosphate aldolase, class I: PMPD1_1070, PMPD1_2877.
- D-Glucose 1-phosphate <=> alpha-D-Glucose. D-Glucose 1-phosphate + H2O <=> alpha-D-Glucose + Orthophosphate (R00947, EC 3.1.3.10). Catalysed by glucose-1-phosphatase: PMPD1_1708; glucose-1-phosphatase: PMPD1_4194.
- alpha-D-Glucose <=> beta-D-Glucose (R01602, EC 5.1.3.3). Catalysed by aldose 1-epimerase: PMPD1_1476.
- beta-D-Glucose <=> beta-D-Glucose 6-phosphate. ATP + beta-D-Glucose <=> ADP + beta-D-Glucose 6-phosphate (R01600, EC 2.7.1.2). Catalysed by glucokinase: PMPD1_3173.
- alpha-D-Glucose <=> alpha-D-Glucose 6-phosphate. ATP + alpha-D-Glucose <=> ADP + alpha-D-Glucose 6-phosphate (R01786, EC 2.7.1.2). Catalysed by glucokinase: PMPD1_3173.
- D-Glucose 1-phosphate <=> alpha-D-Glucose 6-phosphate (R00959, EC 5.4.2.2). Catalysed by phosphoglucomutase: PMPD1_1435.
- Butanal <=> Butanoyl-CoA. Butanal + CoA + NAD+ <=> Butanoyl-CoA + NADH + H+ (R01172, EC 1.2.1.10). Catalysed by acetaldehyde dehydrogenase / alcohol dehydrogenase: PMPD1_2370.
- Benzoyl phosphate <=> Benzoate. Benzoyl phosphate + H2O <=> Benzoate + Orthophosphate (R01421, EC 3.6.1.7). Catalysed by acylphosphatase: PMPD1_1704.
- D-Glucuronate <=> D-Fructuronate (R01482, EC 5.3.1.12). Catalysed by glucuronate isomerase: PMPD1_3844.
- Pyridoxine <=> Pyridoxal. Pyridoxine + NADP+ <=> Pyridoxal + NADPH + H+ (R01708, EC 1.1.1.65). Catalysed by pyridoxine 4-dehydrogenase: PMPD1_1312.
- Pyridoxamine <=> Pyridoxal. Pyridoxamine + H2O + Oxygen <=> Pyridoxal + Ammonia + Hydrogen peroxide (R01710, EC 1.4.3.5). Catalysed by pyridoxamine 5'-phosphate oxidase: PMPD1_2119.
- Pyridoxine <=> Pyridoxal. Pyridoxine + Oxygen <=> Pyridoxal + Hydrogen peroxide (R01711, EC 1.4.3.5). Catalysed by pyridoxamine 5'-phosphate oxidase: PMPD1_2119.
- L-Homoserine <=> O-Phospho-L-homoserine. ATP + L-Homoserine <=> ADP + O-Phospho-L-homoserine (R01771, EC 2.7.1.39). Catalysed by homoserine kinase: PMPD1_0794.
- O-Phospho-L-homoserine <=> L-Threonine. O-Phospho-L-homoserine + H2O <=> L-Threonine + Orthophosphate (R01466, EC 4.2.3.1). Catalysed by threonine synthase: PMPD1_0795.
- L-Threonine <=> Glycine. L-Threonine <=> Glycine + Acetaldehyde (R00751, EC 4.1.2.48). Catalysed by threonine aldolase: PMPD1_1626.
- L-Homoserine <=> L-Aspartate 4-semialdehyde. L-Homoserine + NAD+ <=> L-Aspartate 4-semialdehyde + NADH + H+ (R01773, EC 1.1.1.3). Catalysed by bifunctional aspartokinase / homoserine dehydrogenase 1: PMPD1_0793; bifunctional aspartokinase / homoserine dehydrogenase 2: PMPD1_4101.
- L-Homoserine <=> L-Aspartate 4-semialdehyde. L-Homoserine + NADP+ <=> L-Aspartate 4-semialdehyde + NADPH + H+ (R01775, EC 1.1.1.3). Catalysed by bifunctional aspartokinase / homoserine dehydrogenase 1: PMPD1_0793; bifunctional aspartokinase / homoserine dehydrogenase 2: PMPD1_4101.
- L-Homoserine <=> O-Succinyl-L-homoserine. Succinyl-CoA + L-Homoserine <=> CoA + O-Succinyl-L-homoserine (R01777, EC 2.3.1.46). Catalysed by homoserine O-succinyltransferase/O-acetyltransferase: PMPD1_4051.
- D-Mannonate <=> D-Fructuronate. D-Mannonate + NAD+ <=> D-Fructuronate + NADH + H+ (R02454, EC 1.1.1.57). Catalysed by fructuronate reductase: PMPD1_2875.
- Trimethylamine N-oxide <=> Trimethylamine. Trimethylamine + 2 Ferricytochrome c + H2O <=> Trimethylamine N-oxide + 2 Ferrocytochrome c + 2 H+ (R02560, EC 1.7.2.3). Catalysed by trimethylamine-N-oxide reductase (cytochrome c): PMPD1_2888.
- N-Succinyl-LL-2,6-diaminoheptanedioate <=> LL-2,6-Diaminoheptanedioate. N-Succinyl-LL-2,6-diaminoheptanedioate + H2O <=> Succinate + LL-2,6-Diaminoheptanedioate (R02734, EC 3.5.1.18). Catalysed by succinyl-diaminopimelate desuccinylase: PMPD1_0624, PMPD1_3247.
- LL-2,6-Diaminoheptanedioate <=> meso-2,6-Diaminoheptanedioate (R02735, EC 5.1.1.7). Catalysed by diaminopimelate epimerase: PMPD1_4250.
- meso-2,6-Diaminoheptanedioate <=> L-Lysine. meso-2,6-Diaminoheptanedioate <=> L-Lysine + CO2 (R00451, EC 4.1.1.20). Catalysed by diaminopimelate decarboxylase: PMPD1_2676, PMPD1_3602.
- Oxamate + Carbamoyl phosphate <=> Oxalureate. Carbamoyl phosphate + Oxamate <=> Orthophosphate + Oxalureate (R02937, EC 2.1.3.5). Catalysed by oxamate carbamoyltransferase: PMPD1_0993.
- L-Fuculose <=> L-Fuculose 1-phosphate. ATP + L-Fuculose <=> ADP + L-Fuculose 1-phosphate (R03241, EC 2.7.1.51). Catalysed by L-fuculokinase: PMPD1_1068, PMPD1_1254.
- L-Fuculose 1-phosphate <=> (S)-Lactaldehyde + Glycerone phosphate. L-Fuculose 1-phosphate <=> Glycerone phosphate + (S)-Lactaldehyde (R02262, EC 4.1.2.17). Catalysed by L-fuculose-phosphate aldolase: PMPD1_1256.
- D-Fructose <=> D-Fructose 1-phosphate. Protein N(pi)-phospho-L-histidine + D-Fructose <=> Protein histidine + D-Fructose 1-phosphate (R03232, EC 2.7.1.202). Catalysed by fructose PTS system EIIBC or EIIC component: PMPD1_2916.
- D-Allose <=> D-Allose 6-phosphate. ATP + D-Allose <=> ADP + D-Allose 6-phosphate (R03576, EC 2.7.1.55). Catalysed by allose kinase: PMPD1_3228.
- D-Allose 6-phosphate <=> D-Allulose 6-phosphate (R09030, EC 5.3.1.6). Catalysed by ribose 5-phosphate isomerase B: PMPD1_1117, PMPD1_3217.
- D-Allulose 6-phosphate <=> D-Fructose 6-phosphate (R09031, EC 5.1.3.-). Catalysed by D-allulose-6-phosphate 3-epimerase: PMPD1_3227.
- Geraniol <=> Geranial. Geraniol + NADP+ <=> Geranial + NADPH + H+ (R03581, EC 1.1.1.183). Catalysed by alcohol/geraniol dehydrogenase (NADP+): PMPD1_0903.
- 7-Methyl-3-oxo-6-octenoyl-CoA <=> 5-Methylhex-4-enoyl-CoA + Acetyl-CoA. 7-Methyl-3-oxo-6-octenoyl-CoA + CoA <=> 5-Methylhex-4-enoyl-CoA + Acetyl-CoA (R08091, EC 2.3.1.16). Catalysed by acetyl-CoA acyltransferase: PMPD1_3060, PMPD1_4215.
- (2E)-5-Methylhexa-2,4-dienoyl-CoA <=> 3-Hydroxy-5-methylhex-4-enoyl-CoA. (2E)-5-Methylhexa-2,4-dienoyl-CoA + H2O <=> 3-Hydroxy-5-methylhex-4-enoyl-CoA (R08093, EC 4.2.1.17). Catalysed by 3-hydroxyacyl-CoA dehydrogenase / enoyl-CoA hydratase / 3-hydroxybutyryl-CoA epimerase: PMPD1_3059; 3-hydroxyacyl-CoA dehydrogenase / enoyl-CoA hydratase / 3-hydroxybutyryl-CoA epimerase / enoyl-CoA isomerase: PMPD1_4214.
- 3-Hydroxy-5-methylhex-4-enoyl-CoA <=> 5-Methyl-3-oxo-4-hexenoyl-CoA. 3-Hydroxy-5-methylhex-4-enoyl-CoA + NAD+ <=> 5-Methyl-3-oxo-4-hexenoyl-CoA + NADH + H+ (R08094, EC 1.1.1.35). Catalysed by 3-hydroxyacyl-CoA dehydrogenase / enoyl-CoA hydratase / 3-hydroxybutyryl-CoA epimerase: PMPD1_3059; 3-hydroxyacyl-CoA dehydrogenase / enoyl-CoA hydratase / 3-hydroxybutyryl-CoA epimerase / enoyl-CoA isomerase: PMPD1_4214.
- 5-Methyl-3-oxo-4-hexenoyl-CoA <=> 3-Methylcrotonyl-CoA. 5-Methyl-3-oxo-4-hexenoyl-CoA + CoA <=> 3-Methylcrotonyl-CoA + Acetyl-CoA (R08095, EC 2.3.1.16). Catalysed by acetyl-CoA acyltransferase: PMPD1_3060, PMPD1_4215.
- O-Phospho-L-serine <=> 3-Phosphonooxypyruvate. O-Phospho-L-serine + 2-Oxoglutarate <=> 3-Phosphonooxypyruvate + L-Glutamate (R04173, EC 2.6.1.52). Catalysed by phosphoserine aminotransferase: PMPD1_1653.
- 2,3,4,5-Tetrahydrodipicolinate <=> (2S,4S)-4-Hydroxy-2,3,4,5-tetrahydrodipicolinate. 2,3,4,5-Tetrahydrodipicolinate + NAD+ + H2O <=> (2S,4S)-4-Hydroxy-2,3,4,5-tetrahydrodipicolinate + NADH + H+ (R04198, EC 1.17.1.8). Catalysed by 4-hydroxy-tetrahydrodipicolinate reductase: PMPD1_0812.
- 2,3,4,5-Tetrahydrodipicolinate <=> (2S,4S)-4-Hydroxy-2,3,4,5-tetrahydrodipicolinate. 2,3,4,5-Tetrahydrodipicolinate + NADP+ + H2O <=> (2S,4S)-4-Hydroxy-2,3,4,5-tetrahydrodipicolinate + NADPH + H+ (R04199, EC 1.17.1.8). Catalysed by 4-hydroxy-tetrahydrodipicolinate reductase: PMPD1_0812.
- Protoanemonin <=> cis-Acetylacrylate. Protoanemonin + H2O <=> cis-Acetylacrylate (R05510, EC 3.1.1.45). Catalysed by carboxymethylenebutenolidase: PMPD1_4228.
- 2,3,4,5-Tetrahydrodipicolinate <=> N-Succinyl-2-L-amino-6-oxoheptanedioate. Succinyl-CoA + 2,3,4,5-Tetrahydrodipicolinate + H2O <=> CoA + N-Succinyl-2-L-amino-6-oxoheptanedioate (R04365, EC 2.3.1.117). Catalysed by 2,3,4,5-tetrahydropyridine-2,6-dicarboxylate N-succinyltransferase: PMPD1_0942.
- N-Succinyl-LL-2,6-diaminoheptanedioate <=> N-Succinyl-2-L-amino-6-oxoheptanedioate. N-Succinyl-LL-2,6-diaminoheptanedioate + 2-Oxoglutarate <=> N-Succinyl-2-L-amino-6-oxoheptanedioate + L-Glutamate (R04475, EC 2.6.1.17). Catalysed by acetylornithine/N-succinyldiaminopimelate aminotransferase: PMPD1_0341.
- cis-4-Carboxymethylenebut-2-en-4-olide <=> 2-Maleylacetate. cis-4-Carboxymethylenebut-2-en-4-olide + H2O <=> 2-Maleylacetate (R03893, EC 3.1.1.45). Catalysed by carboxymethylenebutenolidase: PMPD1_4228.
- Chloroacetaldehyde <=> Chloroacetic acid. Chloroacetaldehyde + NAD+ + H2O <=> Chloroacetic acid + NADH + H+ (R05286, EC 1.2.1.3). Catalysed by aldehyde dehydrogenase (NAD+): PMPD1_0173.
- Chloroacetic acid <=> Glycolate. Chloroacetic acid + H2O <=> Glycolate + Hydrochloric acid (R05287, EC 3.8.1.3). Catalysed by haloacetate dehalogenase: PMPD1_3158.
- trans-3-Chloro-2-propene-1-ol <=> trans-3-Chloroallyl aldehyde. trans-3-Chloro-2-propene-1-ol + NAD+ <=> trans-3-Chloroallyl aldehyde + NADH + H+ (R05233, EC 1.1.1.1). Catalysed by alcohol dehydrogenase: PMPD1_1029; S-(hydroxymethyl)glutathione dehydrogenase / alcohol dehydrogenase: PMPD1_2907; acetaldehyde dehydrogenase / alcohol dehydrogenase: PMPD1_2370.
- trans-3-Chloroallyl aldehyde <=> trans-3-Chloroacrylic acid. trans-3-Chloroallyl aldehyde + H2O <=> trans-3-Chloroacrylic acid + 2 H+ (R05237, EC 1.2.1.3). Catalysed by aldehyde dehydrogenase (NAD+): PMPD1_0173.
- cis-3-Chloro-2-propene-1-ol <=> cis-3-Chloroallyl aldehyde. cis-3-Chloro-2-propene-1-ol + NAD+ <=> cis-3-Chloroallyl aldehyde + NADH + H+ (R05234, EC 1.1.1.1). Catalysed by alcohol dehydrogenase: PMPD1_1029; S-(hydroxymethyl)glutathione dehydrogenase / alcohol dehydrogenase: PMPD1_2907; acetaldehyde dehydrogenase / alcohol dehydrogenase: PMPD1_2370.
- cis-3-Chloroallyl aldehyde <=> cis-3-Chloroacrylic acid. cis-3-Chloroallyl aldehyde + H2O <=> cis-3-Chloroacrylic acid + 2 H+ (R05238, EC 1.2.1.3). Catalysed by aldehyde dehydrogenase (NAD+): PMPD1_0173.
- Benzoylacetyl-CoA <=> Benzoyl-CoA. Benzoylacetyl-CoA + CoA <=> Benzoyl-CoA + Acetyl-CoA (R05506, EC 2.3.1.16). Catalysed by acetyl-CoA acyltransferase: PMPD1_3060, PMPD1_4215.
- Lactoyl-CoA <=> (S)-Lactate. Lactoyl-CoA + Acetate <=> (S)-Lactate + Acetyl-CoA (R05508, EC 2.8.3.1). Catalysed by propionate CoA-transferase: PMPD1_2589.
- cis-2-Chloro-4-carboxymethylenebut-2-en-1,4-olide <=> 2-Chloromaleylacetate. cis-2-Chloro-4-carboxymethylenebut-2-en-1,4-olide + H2O <=> 2-Chloromaleylacetate (R05511, EC 3.1.1.45). Catalysed by carboxymethylenebutenolidase: PMPD1_4228.
- trans-4-Carboxymethylenebut-2-en-4-olide <=> 2-Maleylacetate. trans-4-Carboxymethylenebut-2-en-4-olide + H2O <=> 2-Maleylacetate (R06838, EC 3.1.1.45). Catalysed by carboxymethylenebutenolidase: PMPD1_4228.
- Urea-1-carboxylate <=> CO2. Urea-1-carboxylate + H2O <=> 2 CO2 + 2 Ammonia (R00005, EC 3.5.1.54). Catalysed by allophanate hydrolase: PMPD1_0784.
- Biuret <=> Urea-1-carboxylate. Biuret + H2O <=> Urea-1-carboxylate + Ammonia (R05563, EC 3.5.1.84). Catalysed by biuret amidohydrolase: PMPD1_0236.
- D-Mannonate <=> 2-Dehydro-3-deoxy-D-gluconate. D-Mannonate <=> 2-Dehydro-3-deoxy-D-gluconate + H2O (R05606, EC 4.2.1.8). Catalysed by mannonate dehydratase: PMPD1_0240; mannonate dehydratase: PMPD1_2872.
- 2,5-Dichloro-carboxymethylenebut-2-en-4-olide <=> 2,5-Dichloro-4-oxohex-2-enedioate. 2,5-Dichloro-carboxymethylenebut-2-en-4-olide + H2O <=> 2,5-Dichloro-4-oxohex-2-enedioate (R06835, EC 3.1.1.45). Catalysed by carboxymethylenebutenolidase: PMPD1_4228.
- 1-Hydroxymethylnaphthalene <=> 1-Naphthaldehyde. 1-Hydroxymethylnaphthalene + NAD+ <=> 1-Naphthaldehyde + NADH + H+ (R06917, EC 1.1.1.1). Catalysed by alcohol dehydrogenase: PMPD1_1029; S-(hydroxymethyl)glutathione dehydrogenase / alcohol dehydrogenase: PMPD1_2907; acetaldehyde dehydrogenase / alcohol dehydrogenase: PMPD1_2370.
- (2-Naphthyl)methanol <=> 2-Naphthaldehyde. (2-Naphthyl)methanol + NAD+ <=> 2-Naphthaldehyde + NADH + H+ (R06927, EC 1.1.1.1). Catalysed by alcohol dehydrogenase: PMPD1_1029; S-(hydroxymethyl)glutathione dehydrogenase / alcohol dehydrogenase: PMPD1_2907; acetaldehyde dehydrogenase / alcohol dehydrogenase: PMPD1_2370.
- 2-Phenylacetamide <=> Phenylacetic acid. 2-Phenylacetamide + H2O <=> Phenylacetic acid + Ammonia (R02540, EC 3.5.1.4). Catalysed by amidase: PMPD1_0234, PMPD1_1938.
- Benzamide <=> Benzoate. Benzamide + H2O <=> Benzoate + Ammonia (R05590, EC 3.5.1.4). Catalysed by amidase: PMPD1_0234, PMPD1_1938.
- Trinitrotoluene <=> 4-Hydroxylamino-2,6-dinitrotoluene. Trinitrotoluene + 2 NADPH + 2 H+ <=> 4-Hydroxylamino-2,6-dinitrotoluene + 2 NADP+ + H2O (R08014, EC 1.-.-.-). Catalysed by nitroreductase: PMPD1_1611; N-ethylmaleimide reductase: PMPD1_2105.
- Trinitrotoluene <=> 4-Hydroxylamino-2,6-dinitrotoluene. Trinitrotoluene + 2 NADH + 2 H+ <=> 4-Hydroxylamino-2,6-dinitrotoluene + 2 NAD+ + H2O (R08017, EC 1.-.-.-). Catalysed by nitroreductase: PMPD1_1611; N-ethylmaleimide reductase: PMPD1_2105.
- Trinitrotoluene <=> 2-Hydroxylamino-4,6-dinitrotoluene. Trinitrotoluene + 2 NADH + 2 H+ <=> 2-Hydroxylamino-4,6-dinitrotoluene + 2 NAD+ + H2O (R08042, EC 1.-.-.-). Catalysed by nitroreductase: PMPD1_1611; N-ethylmaleimide reductase: PMPD1_2105.
- Nerol <=> cis-Citral. Nerol + NADP+ <=> cis-Citral + NADPH + H+ (R08083, EC 1.1.1.183). Catalysed by alcohol/geraniol dehydrogenase (NADP+): PMPD1_0903.
- 5-Fluoromuconolactone <=> 2-Maleylacetate. 5-Fluoromuconolactone + H2O <=> 2-Maleylacetate + Hydrofluoric acid (R08120, EC 3.1.1.45). Catalysed by carboxymethylenebutenolidase: PMPD1_4228.
- 4-Fluoromuconolactone <=> 2-Maleylacetate. 4-Fluoromuconolactone + H2O <=> 2-Maleylacetate + Hydrofluoric acid (R08121, EC 3.1.1.45). Catalysed by carboxymethylenebutenolidase: PMPD1_4228.
- L-Fucono-1,5-lactone <=> L-Fuconate. L-Fucono-1,5-lactone + H2O <=> L-Fuconate (R10689, EC 3.1.1.120). Catalysed by L-fucono-1,5-lactonase: PMPD1_3767.
- L-Fuconate <=> 2-Dehydro-3-deoxy-L-fuconate. L-Fuconate <=> 2-Dehydro-3-deoxy-L-fuconate + H2O (R03688, EC 4.2.1.68). Catalysed by L-fuconate dehydratase: PMPD1_3768.
- 2-Dehydro-3-deoxy-L-fuconate <=> 2,4-Diketo-3-deoxy-L-fuconate. 2-Dehydro-3-deoxy-L-fuconate + NAD+ <=> 2,4-Diketo-3-deoxy-L-fuconate + NADH + H+ (R10690, EC 1.1.1.434). Catalysed by 2-dehydro-3-deoxy-L-fuconate 4-dehydrogenase: PMPD1_1355.
- 2,3,5-Trichlorodienelactone <=> 2,3,5-Trichloromaleylacetate. 2,3,5-Trichlorodienelactone + H2O <=> 2,3,5-Trichloromaleylacetate (R09136, EC 3.1.1.45). Catalysed by carboxymethylenebutenolidase: PMPD1_4228.
- 3-Chloro-2-methyldienelactone <=> 3-Chloro-2-methylmaleylacetate. 3-Chloro-2-methyldienelactone + H2O <=> 3-Chloro-2-methylmaleylacetate (R09220, EC 3.1.1.45). Catalysed by carboxymethylenebutenolidase: PMPD1_4228.
- 2-Chloro-5-methyl-cis-dienelactone <=> 2-Chloro-5-methylmaleylacetate. 2-Chloro-5-methyl-cis-dienelactone + H2O <=> 2-Chloro-5-methylmaleylacetate (R09222, EC 3.1.1.45). Catalysed by carboxymethylenebutenolidase: PMPD1_4228.
- Ethanol <=> Acetaldehyde. Ethanol + Ubiquinone <=> Acetaldehyde + Ubiquinol (R09479, EC 1.1.5.5). Catalysed by alcohol dehydrogenase (quinone), cytochrome c subunit: PMPD1_3966.
- Methanesulfonic acid <=> Sulfite. Methanesulfonic acid + Reduced FMN + Oxygen <=> FMN + Sulfite + H2O + Formaldehyde (R10206, EC 1.14.14.34, 1.14.14.5). Catalysed by FMN reductase: PMPD1_1680; alkanesulfonate monooxygenase: PMPD1_1943, PMPD1_2220, PMPD1_3179.
- Oxamate <=> Ammonia + Oxalate. Oxamate + H2O <=> Oxalate + Ammonia (R11617, EC 3.5.1.126). Catalysed by oxamate amidohydrolase: PMPD1_0995.
- beta-L-Fucopyranose <=> L-Fucono-1,5-lactone. beta-L-Fucopyranose + NADP+ <=> L-Fucono-1,5-lactone + NADPH + H+ (R13105, EC 1.1.1.435). Catalysed by L-fucose dehydrogenase: PMPD1_3766.
- 3,24-Dioxocholest-4-en-26-oyl-CoA <=> 3-Oxochol-4-en-24-oyl-CoA. 3,24-Dioxocholest-4-en-26-oyl-CoA + CoA <=> 3-Oxochol-4-en-24-oyl-CoA + Propanoyl-CoA (R13467, EC 2.3.1.16). Catalysed by acetyl-CoA acyltransferase: PMPD1_3060, PMPD1_4215.
- 3,22-Dioxochol-4-en-24-oyl-CoA <=> 3-Oxopregnene-20-carboxyl-CoA. 3,22-Dioxochol-4-en-24-oyl-CoA + CoA <=> 3-Oxopregnene-20-carboxyl-CoA + Acetyl-CoA (R13471, EC 2.3.1.16). Catalysed by acetyl-CoA acyltransferase: PMPD1_3060, PMPD1_4215.
- 3-[(3aS,4S,5R,7aS)-5-Hydroxy-7a-methyl-1-oxooctahydro-1H-inden-4-yl]-3-oxopropanoyl-CoA <=> (3aS,4S,5R,7aS)-5-Hydroxy-7a-methyl-1-oxooctahydro-1H-indene-4-carboxyl-CoA + Acetyl-CoA. 3-[(3aS,4S,5R,7aS)-5-Hydroxy-7a-methyl-1-oxooctahydro-1H-inden-4-yl]-3-oxopropanoyl-CoA + CoA <=> (3aS,4S,5R,7aS)-5-Hydroxy-7a-methyl-1-oxooctahydro-1H-indene-4-carboxyl-CoA + Acetyl-CoA (R13479, EC 2.3.1.16). Catalysed by acetyl-CoA acyltransferase: PMPD1_3060, PMPD1_4215.
- 9-Carboxy-6-methyl-3,7-dioxononanoyl-CoA <=> 7-Carboxy-4-methyl-5-oxoheptanoyl-CoA. 9-Carboxy-6-methyl-3,7-dioxononanoyl-CoA + CoA <=> 7-Carboxy-4-methyl-5-oxoheptanoyl-CoA + Acetyl-CoA (R13483, EC 2.3.1.16). Catalysed by acetyl-CoA acyltransferase: PMPD1_3060, PMPD1_4215.
- Guanidine <=> Carboxyguanidine. ATP + Guanidine + HCO3- <=> ADP + Orthophosphate + Carboxyguanidine (R13626, EC 6.3.4.26). Catalysed by urea/guanidine carboxylase: PMPD1_0783.

Other genes on the map:
- PMPD1_2049: 4-deoxy-L-threo-5-hexosulose-uronate ketol-isomerase [K01815; EC 5.3.1.17]
- PMPD1_2887: Trimethylamine N-oxide reductase I cytochrome c-type subunit [K03532]
- PMPD1_3307: 2Fe-2S ferredoxin [K04755]
- PMPD1_3963: cupin domain-containing protein [K26933; EC 4.2.99.25]

The pathway described above: Microbial metabolism in diverse environments - Paramixta manurensis
KEGG pathway pmak01120

Modules complete in this genome:
- Pentose phosphate pathway (Pentose phosphate cycle) (M00004)
- Pentose phosphate pathway, oxidative phase, glucose-6P => ribulose-5P (M00006)
- Pentose phosphate pathway, non-oxidative phase, fructose-6P => ribose-5P (M00007)
- Assimilatory sulfate reduction, sulfate => H2S (M00176)
- Dissimilatory nitrate reduction, nitrate => ammonia (M00530)
- Nicotinate degradation, nicotinate => fumarate (M00622)
- Phosphate acetyltransferase-acetate kinase pathway, acetyl-CoA => acetate (M00579)
- CAM (Crassulacean acid metabolism), dark (M00168)
